One subsystem of AGORA2 Escherichia coli BW2952, a genome-scale metabolic model of Escherichia coli BW2952, version 2.01: 6 reactions and 15 genes.

1. GTP:alpha-D-glucose-1-phosphate guanylyltransferase
   D-Glucose 1-phosphate + GTP + H+ -> GDP-glucose + Diphosphate  (cytosol)
   Genes: BWG_RS04295 or WP_000011603.1

2. CDP-3,6-dideoxy-D-glucose 2-epimerase
   CDP-3,6-dideoxy-D-glucose <-> CDP-3,6-dideoxy-D-mannose  (cytosol)
   Genes: WP_001340422.1 or BWG_RS19140

3. ADP:glucose-1-phosphate adenylyltransferase
   ADP + D-Glucose 1-phosphate + H+ <-> ADP alpha-D-glucoside(2-) + phosphate  (cytosol)
   Genes: WP_001090361.1

4. Glucose-1-Phosphate Thymidylyltransferase, EC 2.7.7.24
   dTTP + D-Glucose 1-phosphate + H+ -> dTDP-glucose(2-) + Diphosphate  (cytosol)
   Genes: BWG_RS19155 or BWG_RS01385 or WP_000783975.1 or BWG_RS10115

5. DTDPglucose 4, 6-Dehydratase, EC 4.2.1.46
   dTDP-glucose(2-) -> dTDP-4-dehydro-6-deoxy-alpha-D-glucose(2-) + H2O  (cytosol)
   Genes: WP_001226601.1 or BWG_RS19150 or WP_000699460.1 or BWG_RS10125

6. ATP:D-ribose-5-phosphate 1-phosphotransferase
   ATP + alpha-D-Ribose 5-phosphate <-> ADP + H+ + D-Ribose 1,5-bisphosphate  (cytosol)
   Genes: WP_000068077.1 or BWG_RS05895

Subsystem: Nucleotide sugar metabolism